24_shewanella_putrefaciens_gca_900457125 (hariszaf/metabolic_toy_model): Pyruvate metabolism
Organism: an organism or community that the file does not name
10 reactions and 11 genes.
The model file names no subsystems; reactions are grouped by the subsystem or pathway that their identifiers have in BiGG, VMH, KEGG or MetaCyc, so a group may be only a fragment of its pathway.

1. phosphate:oxaloacetate carboxy-lyase (adding phosphate;phosphoenolpyruvate-forming), EC 4.1.1.31
   Phosphate + Oxaloacetate + H+ <-> H2O + CO2 + Phosphoenolpyruvate  (cytosol)
   Genes: ENSB:Bhwjm3uEffa7TF_

2. Acetyl phosphate phosphohydrolase, EC 3.6.1.7
   H2O + Acetylphosphate -> Phosphate + Acetate + H+  (cytosol)
   Genes: ENSB:RBWUMF37sGXMaWE or ENSB:n9t8Rma9242wdTd

3. (R)-S-Lactoylglutathione hydrolase, EC 3.1.2.6
   H2O + (R)-S-Lactoylglutathione -> GSH + H+ + D-Lactate  (cytosol)
   Genes: ENSB:th-jkXHUHz2I2j7

4. (R)-S-Lactoylglutathione methylglyoxal-lyase (isomerizing), EC 4.4.1.5
   (R)-S-Lactoylglutathione <-> GSH + 2-Oxopropanal  (cytosol)
   Genes: ENSB:uJ7pwRJfgWL8sm0

5. (R)-Lactate:NAD+ oxidoreductase, EC 1.1.1.28
   NAD + D-Lactate <-> NADH + Pyruvate + H+  (cytosol)
   Genes: ENSB:q-sFkGYxuwEn3xG

6. ATP:pyruvate,water phosphotransferase, EC 2.7.9.2
   H2O + ATP + Pyruvate -> Phosphate + AMP + Phosphoenolpyruvate + 3 H+  (cytosol)
   Genes: ENSB:YPE5Dl6m2lgAgQz

7. Acetyl-CoA:formate C-acetyltransferase, EC 2.3.1.54
   Acetyl-CoA + Formate -> CoA + Pyruvate  (cytosol)
   Genes: ENSB:FELdU4aQ4SXC5D3

8. acetyl-CoA:glyoxylate C-acetyltransferase (thioester-hydrolysing, carboxymethyl-forming), EC 2.3.3.9, 4.1.3.2
   H2O + Acetyl-CoA + Glyoxalate -> CoA + H+ + L-Malate  (cytosol)
   Genes: ENSB:nHALnJJfZ7gvmrY

9. (S)-malate:NAD+ oxidoreductase (decarboxylating), EC 1.1.1.38, 1.1.1.39
   NAD + L-Malate -> NADH + CO2 + Pyruvate  (cytosol)
   Genes: ENSB:0F_PupFq0H54RgU

10. (S)-Malate:NADP+ oxidoreductase(oxaloacetate-decarboxylating), EC 1.1.1.40
   NADP + L-Malate -> NADPH + CO2 + Pyruvate  (cytosol)
   Genes: ENSB:IJm9QsdVtzo4l9f